# Phosphatidylethanolamine Biosynthesis PE(18:1(9Z)/22:4(7Z,10Z,13Z,16Z)) (SMP0015281, PW016153)

Organism: Homo sapiens
Category: Metabolite Pathway / Metabolic

## Summary
Phosphatidylethanolamines (PE) are a class of phospholipids that incorporate a phosphoric acid headgroup into a diacylglycerol backbone. They are the second most abundant phospholipid in eukaryotic cell membranes, and contrary to phosphatidylcholine, it is concentrated with phosphatidylserine in the cell membrane's inner leaflet. In Homo sapiens, there exist two phosphatidylethanolamine biosynthesis pathways. In the visualization, all enzymes that are dark green in colour are membrane-localized. The first pathway synthesizes phosphatidylethanolamine from ethanolamine via the Kennedy pathway. First, the cytosol-localized enzyme choline/ethanolamine kinase catalyzes the conversion of choline into phosphocholine. Second, choline-phosphate cytidylyltransferase, localized to the endoplasmic reticulum membrane, catalyzes the conversion of phosphocholine to CDP-choline. Last, choline/ethanolaminephosphotransferase catalyzes phosphatidylcholine biosynthesis from CDP-choline. It requires either magnesium or manganese ions as cofactors. Phosphatidylethanolamine is also synthesized from phosphatidylserine at the mitochondrial inner membrane by phosphatidylserine decarboxylase. Phosphatidylserine, itself, is synthesized using a base-exchange reaction with phosphatidylcholine. This reaction is catalyzed by phosphatidylserine synthase which is located in the endoplasmic reticulum membrane.

## Proteins
Phosphatidylserine synthase 1 (PTDSS1, P48651); Phosphatidylserine decarboxylase proenzyme (PISD, Q9UG56); Ethanolamine-phosphate cytidylyltransferase (PCYT2, Q99447); Choline/ethanolaminephosphotransferase 1 (CEPT1, Q9Y6K0); Choline kinase alpha (CHKA, P35790)

## Metabolites
Adenosine diphosphate; Adenosine triphosphate; CDP-Ethanolamine; Carbon dioxide; Choline; Cytidine monophosphate; Cytidine triphosphate; DG(18:1(9Z)/22:4(7Z,10Z,13Z,16Z)/0:0); Ethanolamine; Hydrogen Ion; L-Serine; O-Phosphoethanolamine; PC(18:1(9Z)/22:4(7Z,10Z,13Z,16Z)); PE(18:1(9Z)/22:4(7Z,10Z,13Z,16Z)); PS(18:1(9Z)/22:4(7Z,10Z,13Z,16Z)); Pyrophosphate

## Reactions
1. Ethanolamine + Adenosine triphosphate => Adenosine diphosphate + Hydrogen Ion + O-Phosphoethanolamine; catalyst: Choline kinase alpha (CHKA); EC 2.7.1.82
2. Cytidine triphosphate + O-Phosphoethanolamine => CDP-Ethanolamine + Pyrophosphate; catalyst: Ethanolamine-phosphate cytidylyltransferase (PCYT2); EC 2.7.7.14
3. CDP-Ethanolamine + DG(18:1(9Z)/22:4(7Z,10Z,13Z,16Z)/0:0) => Cytidine monophosphate + PE(18:1(9Z)/22:4(7Z,10Z,13Z,16Z)); catalyst: Choline/ethanolaminephosphotransferase 1 (CEPT1)
4. PC(18:1(9Z)/22:4(7Z,10Z,13Z,16Z)) + L-Serine => Choline + PS(18:1(9Z)/22:4(7Z,10Z,13Z,16Z)); catalyst: Phosphatidylserine synthase 1 (PTDSS1); EC 2.7.8.-
5. PS(18:1(9Z)/22:4(7Z,10Z,13Z,16Z)) => PE(18:1(9Z)/22:4(7Z,10Z,13Z,16Z)) + Carbon dioxide; catalyst: Phosphatidylserine decarboxylase proenzyme (PISD)

## Linked pathways
Phosphatidylcholine Biosynthesis via PC(18:1(9Z)/22:4(7Z,10Z,13Z,16Z))

## References
PMID 22791820, PMID 10893425, PMID 19915674, PMID 1618328, PMID 16554811, PMID 15489334, PMID 9083101, PMID 14702039